Alternate Carbon Metabolism in Lactobacillus delbrueckii subsp bulgaricus ATCC 11842 JCM 1002
Subsystem of EMBL GEMs Lactobacillus delbrueckii subsp bulgaricus ATCC 11842 JCM 1002, a genome-scale metabolic model of Lactobacillus delbrueckii subsp bulgaricus ATCC 11842 JCM 1002. It holds 46 reactions and 34 genes.
The model file names no subsystems; reactions are grouped by the subsystem or pathway that their identifiers have in BiGG, VMH, KEGG or MetaCyc, so a group may be only a fragment of its pathway.

1. S-Propane-1,2-diol facilitated transport (12PPDt)
   (S)-Propane-1,2-diol [extracellular space] <=> (S)-Propane-1,2-diol [cytosol]

2. Adenosine hydrolase (ADNUC), EC 3.2.2.8
   Adenosine + H2O => Adenine + D-Ribose  (cytosol)
   Genes: WP_003622607.1

3. Ribokinase (RBK), EC 2.7.1.15
   ATP + D-Ribose => ADP + H+ + Alpha-D-Ribose 5-phosphate  (cytosol)
   Genes: WP_003618785.1

4. Ribose 5-phosphate phosphatase (R5PP)
   H2O + Alpha-D-Ribose 5-phosphate => Phosphate + D-Ribose  (cytosol)
   Genes: WP_003619647.1 or WP_011544296.1

5. N-acetyl-D-mannosamine kinase (AMANK), EC 2.7.1.60
   N-Acetyl-D-mannosamine + ATP => N-Acetyl-D-mannosamine 6-phosphate + ADP + H+  (cytosol)
   Genes: WP_041806760.1

6. N-acetylmannosamine 6-phosphate epimerase (AMANAPEr), EC 5.1.3.9
   N-Acetyl-D-mannosamine 6-phosphate <=> N-Acetyl-D-glucosamine 6-phosphate  (cytosol)

7. N-acetylglucosamine-6-phosphate deacetylase (AGDC), EC 3.5.1.25
   N-Acetyl-D-glucosamine 6-phosphate + H2O => Acetate + D-Glucosamine 6-phosphate  (cytosol)
   Genes: WP_003624162.1

8. Glucosamine-6-phosphate deaminase (G6PDA), EC 3.5.99.6
   D-Glucosamine 6-phosphate + H2O => D-Fructose 6-phosphate + Ammonium  (cytosol)
   Genes: WP_011544358.1

9. D-fructose 6-phosphate phosphatase (F6PP)
   D-Fructose 6-phosphate + H2O => D-Fructose + Phosphate  (cytosol)
   Genes: WP_003619647.1 or WP_011544296.1

10. Hexokinase (D-fructose:ATP) (HEX7), EC 2.7.1.4
   ATP + D-Fructose => ADP + D-Fructose 6-phosphate + H+  (cytosol)
   Genes: WP_003619294.1

11. Mannose-6-phosphate isomerase (MAN6PI), EC 5.3.1.8
   D-Mannose 6-phosphate <=> D-Fructose 6-phosphate  (cytosol)
   Genes: WP_011543485.1

12. L-fucose isomerase (ARABDI), EC 5.3.1.3
   D Arabinose <=> D-Ribulose  (cytosol)
   Genes: WP_011544117.1

13. 3,5-cyclic-nucleotide phosphodiesterase (CDGUNPD)
   H2O + Cyclic diguanosine monophosphate => H+ + 5-Phosphoguanylyl(3->5)guanosine  (cytosol)
   Genes: WP_003618182.1 or WP_041806483.1 or WP_076026365.1

14. Cytidine hydrolase (CYTDH), EC 3.2.2.8
   Cytidine + H2O => Cytosine + D-Ribose  (cytosol)
   Genes: WP_003619777.1 or WP_003622607.1

15. Deoxyribokinase (DRBK), EC 2.7.1.15
   ATP + Deoxyribose => 2-Deoxy-D-ribose 5-phosphate + ADP + H+  (cytosol)
   Genes: WP_003618785.1

16. Deoxyribose-phosphate aldolase (DRPA), EC 4.1.2.4
   2-Deoxy-D-ribose 5-phosphate => Acetaldehyde + Glyceraldehyde 3-phosphate  (cytosol)

17. Aldehyde dehydrogenase (acetaldehyde, NAD) (ALDD2x), EC 1.2.1.5
   Acetaldehyde + H2O + NAD+ => Acetate + 2 H+ + NADH  (cytosol)
   Genes: WP_011543932.1

18. Tagatose-bisphosphate aldolase (TGBPA), EC 4.1.2.40
   D-Tagatose 1,6-biphosphate <=> Dihydroxyacetone phosphate + Glyceraldehyde 3-phosphate  (cytosol)

19. Glycerol-3-phosphate dehydrogenase (NADP) (G3PD2), EC 1.1.1.94
   Glycerol 3-phosphate + NADP+ <=> Dihydroxyacetone phosphate + H+ + NADPH  (cytosol)
   Genes: WP_003622691.1 or WP_011544250.1

20. Beta-fructofuranosidase (FFSD), EC 3.2.1.26
   H2O + Sucrose 6-phosphate => D-Fructose + D-Glucose 6-phosphate  (cytosol)
   Genes: WP_080571473.1

21. Phosphoglucomutase (PGMT), EC 5.4.2.5
   D-Glucose 1-phosphate <=> D-Glucose 6-phosphate  (cytosol)
   Genes: WP_011543739.1 or WP_080571453.1

22. Fructose-1-phosphate kinase (FRUK), EC 2.7.1.56
   ATP + D-Fructose 1-phosphate => ADP + D-Fructose 1,6-bisphosphate + H+  (cytosol)
   Genes: WP_011544298.1

23. Glycerol-3-phosphatase (G3PT), EC 3.1.3.21
   Glycerol 3-phosphate + H2O => Glycerol + Phosphate  (cytosol)
   Genes: WP_003619647.1 or WP_011544296.1

24. 3-hydroxyadipyl-CoA dehydrogenase (NAD+) (HADPCOADH3), EC 1.1.1.35
   (3S)-3-Hydroxyadipyl-CoA + NAD+ <=> H+ + NADH + 3-Oxoadipyl-CoA  (cytosol)

25. Hydroxypyruvate reductase (NADH) (HPYRRx), EC 1.1.1.81
   H+ + Hydroxypyruvate + NADH => (R)-Glycerate + NAD+  (cytosol)
   Genes: WP_011543913.1 or WP_011544283.1 or WP_041806442.1

26. B-galactosidase (LACZ), EC 3.2.1.23
   H2O + Lactose => D-Galactose + D-Glucose  (cytosol)
   Genes: WP_003619632.1

27. Galactokinase (GALKr), EC 2.7.1.6
   ATP + D-Galactose <=> ADP + Alpha-D-Galactose 1-phosphate + H+  (cytosol)

28. UDPglucose--hexose-1-phosphate uridylyltransferase (UGLT), EC 2.7.7.12
   Alpha-D-Galactose 1-phosphate + UDPglucose <=> D-Glucose 1-phosphate + UDPgalactose  (cytosol)

29. UDPglucose 4-epimerase (UDPG4E), EC 5.1.3.2
   UDPglucose <=> UDPgalactose  (cytosol)
   Genes: WP_003620316.1

30. B-galactosidase (LACZpp), EC 3.2.1.23
   H2O + Lactose => D-Galactose + D-Glucose  (periplasm)

31. Methylmalonyl-CoA mutase (MMM2), EC 5.4.99.2
   Succinyl-CoA => (R)-Methylmalonyl-CoA  (cytosol)
   Genes: WP_011543516.1

32. Methylmalonyl-CoA epimerase (MME), EC 5.1.99.1
   (R)-Methylmalonyl-CoA <=> (S)-Methylmalonyl-CoA  (cytosol)

33. Phosphofructokinase (PFK_2), EC 2.7.1.56
   ATP + D-Tagatose 6-phosphate => ADP + H+ + D-Tagatose 1,6-biphosphate  (cytosol)
   Genes: WP_003619813.1

34. Phosphoglycolate phosphatase (PGLYCP), EC 3.1.3.18
   2-Phosphoglycolate + H2O => Glycolate + Phosphate  (cytosol)
   Genes: WP_011543919.1 or WP_080571453.1

35. Glycolate oxidase (GLYCTO2)
   Glycolate + Ubiquinone-8 => Glyoxylate + Ubiquinol-8  (cytosol)
   Genes: WP_041806741.1

36. Glycolate oxidase (GLYCTO3)
   Glycolate + Menaquinone 8 => Glyoxylate + Menaquinol 8  (cytosol)
   Genes: WP_041806741.1

37. Glycolate oxidase (GLYCTO4)
   2-Demethylmenaquinone 8 + Glycolate => 2-Demethylmenaquinol 8 + Glyoxylate  (cytosol)
   Genes: WP_041806741.1

38. Phosphomannomutase (PMANM), EC 5.4.2.8
   D-Mannose 1-phosphate <=> D-Mannose 6-phosphate  (cytosol)
   Genes: WP_011544182.1

39. Mannose 6-phosphate phosphatase (MN6PP)
   H2O + D-Mannose 6-phosphate => D-Mannose + Phosphate  (cytosol)
   Genes: WP_003619647.1 or WP_003623771.1 or WP_011544296.1

40. Hexokinase (D-mannose:ATP) (HEX4), EC 2.7.1.7
   ATP + D-Mannose => ADP + H+ + D-Mannose 6-phosphate  (cytosol)

41. Pyruvate synthase (POR3b)
   2-Oxobutanoate + CoA + Ferredoxin (oxidized form 4:2) <=> CO2 + H+ + Propanoyl-CoA + Ferredoxin (reduced form 4:2)  (cytosol)

42. Phosphate acetyltransferase (PTA2), EC 2.3.1.8
   Phosphate + Propanoyl-CoA => CoA + Propanoyl phosphate  (cytosol)
   Genes: WP_003614788.1

43. Propionate kinase (PPAKr), EC 2.7.2.15
   ADP + Propanoyl phosphate <=> ATP + Propionate (n-C3:0)  (cytosol)
   Genes: WP_011543753.1

44. Acetate-CoA ligase (ADP-forming) (ACCOAL), EC 6.2.1.13
   ATP + CoA + Propionate (n-C3:0) => ADP + Phosphate + Propanoyl-CoA  (cytosol)

45. Sucrose hydrolyzing enzyme (SUCR), EC 3.2.1.48
   H2O + Sucrose => D-Fructose + D-Glucose  (cytosol)
   Genes: WP_080571473.1

46. Uridine hydrolase (URIH), EC 3.2.2.3
   H2O + Uridine => D-Ribose + Uracil  (cytosol)
   Genes: WP_003619777.1 or WP_003622607.1

Genes: WP_003622607.1, WP_003624162.1, WP_011543932.1, WP_041806760.1, WP_011544117.1, WP_003618182.1, WP_041806483.1, WP_076026365.1, WP_003619777.1, WP_003618785.1, WP_003619647.1, WP_011544296.1, WP_080571473.1, WP_011544298.1, WP_003622691.1, WP_011544250.1, WP_011544358.1, WP_041806741.1, WP_003619294.1, WP_011543913.1, WP_011544283.1, WP_041806442.1, WP_003619632.1, WP_011543485.1, WP_011543516.1, WP_003623771.1, WP_003619813.1, WP_011543919.1, WP_080571453.1, WP_011543739.1, WP_011544182.1, WP_011543753.1, WP_003614788.1, WP_003620316.1